One subsystem of Path2Models BMID000000142073, a genome-scale metabolic model of Lactococcus lactis subsp. cremoris (strain NZ9000): 2 reactions and 1 gene.
The model assigns no subsystems; reactions are grouped by the KEGG pathway of their KEGG reaction, so a group may be only a fragment of its pathway. Arrows are two-way because the pipeline did not curate directions.

- 15(S)-HPETE(1-) + 2 glutathione ⇌ glutathione disulfide(2-) + H2O + 15(S)-HETE(1-) in the intracellular. Glutathione: 15-HPETE oxidoreductase (EC 1.11.1.9), encoded by LLNZ_05630.
- 2 glutathione + 5(S)-HPTE ⇌ glutathione disulfide(2-) + H2O + 5-hydroxy-6E,8Z,11Z,14Z-icosatetraenoate in the intracellular. Glutathione: 5-HPETE oxidoreductase (EC 1.11.1.9), encoded by LLNZ_05630.

Subsystem: Arachidonic acid metabolism